AGORA2 Escherichia coli KTE40: Phenylalanine metabolism
Organism: Escherichia coli KTE40
34 reactions and 44 genes.

1. 3-hydroxycinnamate hydroxylase (3HCINNMH), EC 1.14.13.-
   3-hydroxycinnamic acid + H+ + NADH + O2 → 2,3-dihydroxicinnamic acid + H2O + NAD+  (cytosol)
   Genes: WGA_RS11425
   MetaNetX MNXR156

2. 2,3-dihydroxycinnamate 1,2-dioxygenase (DHCINDO), EC 1.13.11.16
   2,3-dihydroxicinnamic acid + O2 → H+ + 2-hydroxy-6-ketononatrienedioate  (cytosol)
   Genes: WGA_RS23600 or WGA_RS11420
   MetaNetX MNXR1547

3. 2-hydroxy-6-ketononotrienedioate hydrolase (HKNTDH), EC 3.7.1.14
   H2O + 2-hydroxy-6-ketononatrienedioate → Fumarate + H+ + 2-Oxopent-4-enoate  (cytosol)
   Genes: WGA_RS23595 or WGA_RS11415
   MetaNetX MNXR79300

4. 2-oxopent-4-enoate hydratase (OP4ENH), EC 4.2.1.80
   H2O + 2-Oxopent-4-enoate → 4-Hydroxy-2-oxopentanoate  (cytosol)
   Genes: WGA_RS23590 or WP_000160710.1 or WP_016236295.1 or WGA_RS11410
   MetaNetX MNXR69594

5. 4-hydroxy-2-oxopentanoate aldolase (HOPNTAL), EC 4.1.3.39
   4-Hydroxy-2-oxopentanoate → Acetaldehyde + Pyruvate  (cytosol)
   Genes: (WGA_RS23580 or WP_001013515.1 or WGA_RS11400 or WP_001013499.1) or (WP_001013515.1 or WGA_RS11400 or WP_001013499.1 or WGA_RS23580)
   MetaNetX MNXR2997

6. 3-(3-hydroxy-phenyl)propionate hydroxylase (3HPPPNH), EC 1.14.13.-
   3-(3-hydroxy-phenyl)propionate + H+ + NADH + O2 → 3-(2,3-Dihydroxyphenyl)propanoate + H2O + NAD+  (cytosol)
   Genes: WGA_RS11425
   MetaNetX MNXR162

7. 2,3-dihydroxypheylpropionate 1,2-dioxygenase (HPPPNDO), EC 1.13.11.16
   3-(2,3-Dihydroxyphenyl)propanoate + O2 → H+ + 2-Hydroxy-6-oxonona-2,4-diene-1,9-dioate  (cytosol)
   Genes: WGA_RS23600 or WGA_RS11420
   MetaNetX MNXR75896

8. 2-hydroxy-6-ketonona-2,4-dienedioic acid hydrolase (HKNDDH), EC 3.7.1.-
   H2O + 2-Hydroxy-6-oxonona-2,4-diene-1,9-dioate → H+ + 2-Oxopent-4-enoate + Succinate  (cytosol)
   Genes: WGA_RS23595 or WGA_RS11415
   MetaNetX MNXR71753

9. Cinnamate dioxygenase (CINNDO), EC 1.14.12.19, 1.14.12.-
   trans-Cinnamate + H+ + NADH + O2 → cis-3-(3-carboxyethenyl)-3,5-cyclohexadiene-1,2-diol + NAD+  (cytosol)
   Genes: WGA_RS00265 or WGA_RS00260
   MetaNetX MNXR1169

10. 2,3-dihydroxycinnamate dehydrogenase (DHCIND), EC 1.3.1.87
   cis-3-(3-carboxyethenyl)-3,5-cyclohexadiene-1,2-diol + NAD+ → 2,3-dihydroxicinnamic acid + H+ + NADH  (cytosol)
   Genes: WGA_RS00250
   MetaNetX MNXR1546

11. 3-deoxy-D-arabino-heptulosonate 7-phosphate synthetase (DDPA), EC 4.1.2.15
   D-Erythrose 4-phosphate + H2O + Phosphoenolpyruvate → 2-Dehydro-3-deoxy-D-arabino-heptonate 7-phosphate + phosphate  (cytosol)
   Genes: unknown genes and (WGA_RS23005 or WGA_RS04305 or WGA_RS09670)
   MetaNetX MNXR1486

12. 3-dehydroquinate synthase (DHQS), EC 4.2.3.4
   2-Dehydro-3-deoxy-D-arabino-heptonate 7-phosphate → 3-Dehydroquinate + phosphate  (cytosol)
   Genes: WP_000439850.1 or WGA_RS19320
   MetaNetX MNXR1594

13. 3-dehydroquinate dehydratase, irreversible (DHQTi), EC 4.2.1.10
   3-Dehydroquinate → 3-Dehydroshikimate + H2O  (cytosol)
   Genes: WGA_RS04360
   MetaNetX MNXR55233

14. shikimate dehydrogenase (SHK3Dr), EC 1.1.1.25
   3-Dehydroshikimate + H+ + NADPH ⇌ NADP+ + Shikimate  (cytosol)
   Genes: WGA_RS19855 or WGA_RS04365 or WP_000451243.1 or WP_000383469.1
   MetaNetX MNXR55917

15. shikimate:NAD+ 3-oxidoreductase (SHK3OR)
   NAD+ + Shikimate ⇌ 3-Dehydroshikimate + H+ + NADH  (cytosol)
   Genes: WP_000383469.1

16. shikimate kinase (SHKK), EC 2.7.1.71
   ATP + Shikimate → ADP + H+ + Shikimate 5-phosphate  (cytosol)
   Genes: 1169357.3.3471_1.peg
   MetaNetX MNXR4842

17. 3-phosphoshikimate 1-carboxyvinyltransferase (PSCVT), EC 2.5.1.19
   Phosphoenolpyruvate + Shikimate 5-phosphate ⇌ 5-O-(1-Carboxyvinyl)-3-phosphoshikimate + phosphate  (cytosol)
   Genes: 1169357.3.868_6.peg
   MetaNetX MNXR4464

18. chorismate synthase (CHORS), EC 4.2.3.5
   5-O-(1-Carboxyvinyl)-3-phosphoshikimate → chorismate + phosphate  (cytosol)
   Genes: 1169357.3.2438.peg
   MetaNetX MNXR1160

19. chorismate mutase (CHORM), EC 5.4.99.5
   chorismate → Prephenate  (cytosol)
   Genes: 1169357.3.2688_10_13.peg or 1169357.3.2689_10_23.peg
   MetaNetX MNXR1159

20. L-arogenate aminotransferase (LAGAT)
   L-Arogenate + 2-Oxoglutarate ⇌ L-glutamate + Prephenate  (cytosol)
   Genes: WP_032149254.1 or WGA_RS20895

21. Phenylalanine Transaminase (PHETA1), EC 2.6.1.1, 2.6.1.42, 2.6.1.5, 2.6.1.57, 2.6.1.58, 2.6.1.9
   2-Oxoglutarate + L-phenylalanine ⇌ L-glutamate + keto-phenylpyruvate  (cytosol)
   Genes: 1169357.3.2114_20.peg or 1169357.3.4175_16.peg or 1169357.3.4455_21.peg or 1169357.3.888_21.peg
   Rhea 25155; KEGG R00694; MetaNetX MNXR102631

22. Phenylpyruvate:Oxygen Oxidoreductase (Hydroxylating, Decarboxylating) (PPOR), EC 1.13.11.27
   O2 + keto-phenylpyruvate → 2-Hydroxyphenylacetate + CO2  (cytosol)
   Genes: WGA_RS15150 or WGA_RS15150
   Rhea 31110; KEGG R01372; MetaNetX MNXR103126

23. L-arogenate:2-oxoglutarate aminotransferase (LARGNAT), EC 2.6.1.57
   L-Arogenate + Oxaloacetate ⇌ L-aspartate + Prephenate  (cytosol)
   Genes: 1169357.3.2114_20.peg or 1169357.3.4175_16.peg or 1169357.3.4455_21.peg or 1169357.3.888_21.peg
   MetaNetX MNXR8691

24. prephenate dehydratase (PPNDH), EC 4.2.1.51
   H+ + Prephenate → CO2 + H2O + keto-phenylpyruvate  (cytosol)
   Genes: 1169357.3.2688_10_13.peg
   MetaNetX MNXR4404

25. L-quinate:NADP+ 3-oxidoreductase (QUI3OR)
   NADP+ + Quinate ⇌ 3-Dehydroquinate + H+ + NADPH  (cytosol)
   Genes: WP_000383469.1

26. Quinate:NAD+ 5-oxidoreductase (QUI5OR)
   NAD+ + Quinate ⇌ 3-Dehydroquinate + H+ + NADH  (cytosol)
   Genes: WP_000383469.1

27. Melilotate 3-monooxygenase (MELTOX), EC 1.14.13.4
   H+ + Melilotate + NADH + O2 → 3-(2,3-Dihydroxyphenyl)propanoate + H2O + NAD+  (cytosol)
   Genes: WGA_RS11425
   MetaNetX MNXR7422

28. L-Phenylalanine Carboxy-Lyase (PHYCBOXL), EC 4.1.1.28, 4.1.1.53
   H+ + L-phenylalanine → CO2 + 2-phenylethanamine  (cytosol)
   Genes: WGA_RS16410 or WP_001005586.1
   Rhea 19720; KEGG R00699; MetaNetX MNXR102650

29. Phenylpropanoate Dioxygenase (PPPNDO), EC 1.14.12.19
   H+ + NADH + O2 + Phenylpropanoate → cis-3-(3-carboxyethyl)-3,5-cyclohexadiene-1,2-diol + NAD+  (cytosol)
   Genes: WGA_RS00265 or WGA_RS00260 or (WGA_RS00255 and WGA_RS00245)
   MetaNetX MNXR4410

30. 2,3-dihydroxyphenylpropionate dehydrogenase (DHPPD), EC 1.3.1.87
   cis-3-(3-carboxyethyl)-3,5-cyclohexadiene-1,2-diol + NAD+ → 3-(2,3-Dihydroxyphenyl)propanoate + H+ + NADH  (cytosol)
   Genes: WGA_RS00250
   MetaNetX MNXR1582

31. Phenylacetaldehyde:NAD+ Oxidoreductase Phenylalanine Metabolism Styrene Degradation (r0545), EC 1.2.1.5
   H2O + NAD+ + phenylacetaldehyde → 2 H+ + NADH + phenylacetate  (cytosol)
   Genes: WGA_RS05850
   MetaNetX MNXR652

32. Phenylacetate Coenzyme A Ligase (PACCOAL), EC 6.2.1.30
   ATP + CoA + phenylacetate → AMP + phenylacetyl-CoA(4-) + Diphosphate  (cytosol)
   Genes: WGA_RS05785
   Rhea 20959; KEGG R02539; MetaNetX MNXR102315

33. predicted multicomponent oxygenase/reductase subunit for phenylacetic acid degradation (PHACOAO), EC 1.14.13.149
   H2O + O2 + phenylacetyl-CoA(4-) → cis-dihydrodiol derivative of phenylacetyl-CoA  (cytosol)

34. Beta-ketoadipyl-CoA thiolase (KACOAT2), EC 2.3.1.16
   CoA + cis-dihydrodiol derivative of phenylacetyl-CoA + H2O → Acetyl-CoA + 3-hydroxyadipyl-CoA  (cytosol)

Genes: WGA_RS11425, 1169357.3.2688_10_13.peg, 1169357.3.2689_10_23.peg, 1169357.3.2438.peg, WGA_RS00265, WGA_RS00260, WGA_RS23005, WGA_RS04305, WGA_RS09670, WGA_RS00250, WGA_RS23600, WGA_RS11420, WP_000439850.1, WGA_RS19320, WGA_RS04360, WGA_RS23595, WGA_RS11415, WGA_RS23580, WP_001013515.1, WGA_RS11400, WP_001013499.1, WP_032149254.1, WGA_RS20895, 1169357.3.2114_20.peg, 1169357.3.4175_16.peg, 1169357.3.4455_21.peg, 1169357.3.888_21.peg, WGA_RS23590, WP_000160710.1, WP_016236295.1, WGA_RS11410, WGA_RS05785, WGA_RS16410, WP_001005586.1, WGA_RS15150, WGA_RS00255, WGA_RS00245, 1169357.3.868_6.peg, WP_000383469.1, WGA_RS19855, WGA_RS04365, WP_000451243.1, 1169357.3.3471_1.peg, WGA_RS05850